Path2Models BMID000000142210: Fatty acid elongation
Organism: Pantoea ananatis (strain AJ13355)
19 reactions and 7 genes.
The model assigns no subsystems; reactions are grouped by the KEGG pathway of their KEGG reaction, so a group may be only a fragment of its pathway. Arrows are two-way because the pipeline did not curate directions.

- H(+) + NADH(2-) + 3-oxohexanoyl-CoA <-> (S)-3-hydroxyhexanoyl-CoA + NAD(+) in the intracellular. (S)-hydroxyhexanoyl-CoA:NAD+ oxidoreductase (EC 1.1.1.211, 1.1.1.35), encoded by PAJ_1982 or PAJ_3361.
- H2O + trans-hex-2-enoyl-CoA <-> (S)-3-hydroxyhexanoyl-CoA in the intracellular. (S)-Hydroxyhexanoyl-CoA hydro-lyase (EC 4.2.1.-, 4.2.1.17, 4.2.1.74), encoded by PAJ_1982 or PAJ_3361.
- H(+) + NADH(2-) + 3-oxooctanoyl-CoA <-> (S)-3-hydroxyoctanoyl-CoA + NAD(+) in the intracellular. (S)-hydroxyoctanoyl-CoA:NAD+ oxidoreductase (EC 1.1.1.211, 1.1.1.35), encoded by PAJ_1982 or PAJ_3361.
- H2O + trans-oct-2-enoyl-CoA <-> (S)-3-hydroxyoctanoyl-CoA in the intracellular. (S)-Hydroxyoctanoyl-CoA hydro-lyase (EC 4.2.1.17, 4.2.1.74), encoded by PAJ_1982 or PAJ_3361.
- H(+) + NADH(2-) + 3-oxodecanoyl-CoA <-> (S)-3-hydroxydecanoyl-CoA + NAD(+) in the intracellular. (S)-hydroxydecanoyl-CoA:NAD+ oxidoreductase (EC 1.1.1.211, 1.1.1.35), encoded by PAJ_1982 or PAJ_3361.
- H2O + trans-dec-2-enoyl-CoA <-> (S)-3-hydroxydecanoyl-CoA in the intracellular. (S)-Hydroxydecanoyl-CoA hydro-lyase (EC 4.2.1.17, 4.2.1.74), encoded by PAJ_1982 or PAJ_3361.
- H(+) + NADH(2-) + 3-oxolauroyl-CoA <-> (S)-3-hydroxylauroyl-CoA + NAD(+) in the intracellular. (S)-3-hydroxydodecanoyl-CoA:NAD+ oxidoreductase (EC 1.1.1.211, 1.1.1.35), encoded by PAJ_1982 or PAJ_3361.
- H2O + trans-dodec-2-enoyl-CoA(4-) <-> (S)-3-hydroxylauroyl-CoA in the intracellular. (S)-3-Hydroxydodecanoyl-CoA hydro-lyase (EC 4.2.1.17, 4.2.1.74), encoded by PAJ_1982 or PAJ_3361.
- H(+) + NADH(2-) + 3-oxotetradecanoyl-CoA <-> (S)-3-hydroxytetradecanoyl-CoA + NAD(+) in the intracellular. (S)-3-Hydroxytetradecanoyl-CoA:NAD+ oxidoreductase (EC 1.1.1.211, 1.1.1.35), encoded by PAJ_1982 or PAJ_3361.
- H2O + trans-tetradec-2-enoyl-CoA <-> (S)-3-hydroxytetradecanoyl-CoA in the intracellular. (S)-3-Hydroxytetradecanoyl-CoA hydro-lyase (EC 4.2.1.17, 4.2.1.74), encoded by PAJ_1982 or PAJ_3361.
- H(+) + NADH(2-) + 3-oxopalmitoyl-CoA(4-) <-> NAD(+) + (S)-3-hydroxypalmitoyl-CoA in the intracellular. (S)-3-Hydroxyhexadecanoyl-CoA:NAD+ oxidoreductase (EC 1.1.1.211, 1.1.1.35), encoded by PAJ_1982 or PAJ_3361.
- H2O + (E)-hexadec-2-enoyl-CoA <-> (S)-3-hydroxypalmitoyl-CoA in the intracellular. (S)-3-Hydroxyhexadecanoyl-CoA hydro-lyase (EC 4.2.1.17, 4.2.1.74), encoded by PAJ_1982 or PAJ_3361.
- H(+) + (E)-hexadec-2-enoyl-CoA + NADPH <-> NADP(+) + palmitoyl-CoA in the intracellular. hexadecanoyl-CoA:NADP+ trans-2-oxidoreductase (EC 1.3.1.38, 1.3.1.8), encoded by PAJ_0211.
- H(+) + NADPH + trans-tetradec-2-enoyl-CoA <-> myristoyl-CoA(4-) + NADP(+) in the intracellular. trans-Tetradec-2-enoyl-CoA reductase (EC 1.3.1.38, 1.3.1.8), encoded by PAJ_0211.
- H(+) + NADPH + trans-dodec-2-enoyl-CoA(4-) <-> lauroyl-CoA(4-) + NADP(+) in the intracellular. trans-Dodec-2-enoyl-CoA reductase (EC 1.3.1.38, 1.3.1.8), encoded by PAJ_0211.
- H(+) + trans-dec-2-enoyl-CoA + NADPH <-> decanoyl-CoA + NADP(+) in the intracellular. trans-Dec-2-enoyl-CoA reductase (EC 1.3.1.38, 1.3.1.8), encoded by PAJ_0211.
- H(+) + NADPH + trans-oct-2-enoyl-CoA <-> octanoyl-CoA(4-) + NADP(+) in the intracellular. trans-Oct-2-enoyl-CoA reductase (EC 1.3.1.38, 1.3.1.8), encoded by PAJ_0211.
- H(+) + NADPH + trans-hex-2-enoyl-CoA <-> NADP(+) + hexanoyl-CoA in the intracellular. trans-Hex-2-enoyl-CoA reductase (EC 1.3.1.38, 1.3.1.8), encoded by PAJ_0211.
- H2O + palmitoyl-CoA <-> H(+) + palmitate + CoA in the intracellular. Palmitoyl-CoA hydrolase (EC 3.1.2.2, 3.1.2.22), encoded by PAJ_1399 or PAJ_0337 or PAJ_0372 or PAJ_1453.

Genes: PAJ_1982, PAJ_3361, PAJ_1399, PAJ_0337, PAJ_0372, PAJ_1453, PAJ_0211